Degradation of flavonoids - Thermococcus sp. 5-4
KEGG pathway thh00946
Organism: Thermococcus sp. 5-4 (Prokaryotes > Archaea > Methanobacteriota > Thermococcus)
The steps and any description are KEGG's general ones. This genome's genes are matched to them by orthology.
Class: Metabolism > Biosynthesis of other secondary metabolites

Flavonoids are polyphenolic compounds with the C6-C3-C6 skeleton structure. Natural flavonoids, including their O-glycoside and C-glycoside forms, are synthesized as plant secondary metabolites and thus ubiquitously found in foods of plant origin. Because of the potential health benefits of dietary flavonoids, there has been much interest in characterizing the involvement of gut microbiome and identifying key metabolites and their interactions. For example, equol metabolized from soy products is known to have estrogenic activity.

Reactions
* Daidzin => Daidzein. Daidzin + H2O <=> Daidzein + beta-D-Glucose (R13051, EC 3.2.1.21). Catalysed by beta-glucosidase: CDI07_08170.
* Genistin => Genistein. Genistin + H2O <=> Genistein + beta-D-Glucose (R13052, EC 3.2.1.21). Catalysed by beta-glucosidase: CDI07_08170.
* Isoquercitrin => Quercetin. Isoquercitrin + H2O <=> Quercetin + beta-D-Glucose (R13065, EC 3.2.1.21). Catalysed by beta-glucosidase: CDI07_08170.
* Naringenin 7-O-beta-D-glucoside => Naringenin. Naringenin 7-O-beta-D-glucoside + H2O <=> Naringenin + beta-D-Glucose (R13081, EC 3.2.1.21). Catalysed by beta-glucosidase: CDI07_08170.
